SRR9274786.asm1 (Gibbons-Lab/2021_microbiome_course_data): Redox Metabolism
Organism: an organism or community that the file does not name
7 reactions and 8 genes.
The model file names no subsystems; reactions are grouped by the subsystem or pathway that their identifiers have in BiGG, VMH, KEGG or MetaCyc, so a group may be only a fragment of its pathway.

1. Aldehyde dehydrogenase  formaldehyde  NAD (ALDD1), EC 1.2.1.46
   Formaldehyde + H2O + Nicotinamide adenine dinucleotide => Formate + 2 H+ + Nicotinamide adenine dinucleotide - reduced  (cytosol)
   Genes: k141_162_1 or k141_233_4

2. CYTBD2
   2 H+ [cytosol] + Menaquinol 8 [cytosol] + 0.5 O2 [cytosol] => H2O [cytosol] + 2 H+ [extracellular space] + Menaquinone 8 [cytosol]
   Genes: k141_234_157

3. MYCTR
   2 Mycothiol (reduced) + Nicotinamide adenine dinucleotide phosphate <=> H+ + Mycothiol (oxidized - dimer) + Nicotinamide adenine dinucleotide phosphate - reduced  (cytosol)
   Genes: k141_99_2

4. MYCTR2
   Oxidized glutathione + 2 Mycothiol (reduced) => 2 Reduced glutathione + Mycothiol (oxidized - dimer)  (cytosol)
   Genes: k141_99_2

5. Nitronate Monooxygenase (NMO)
   Ethanolamine + Reduced FMN + O2 => Acetaldehyde + FMN C17H19N4O9P + Nitrite + 6 H+  (cytosol)
   Genes: k141_328_17 or k141_86_5

6. CMCBTFL
   Carboxymycobactin T (R=8 carbon, final carbon is carboxyl group) [cytosol] + Iron (Fe3+) [extracellular space] => Iron(III) chelated carboxymycobactin T (R=8 carbon, final carbon is carboxyl group) [cytosol]
   Genes: k141_160_40 and k141_160_41

7. CMCBTFU
   Iron(III) chelated carboxymycobactin T (R=8 carbon, final carbon is carboxyl group) => Carboxymycobactin T (R=8 carbon, final carbon is carboxyl group) + Iron (Fe3+) + H+  (cytosol)
   Genes: k141_160_40 and k141_160_41